Path2Models BMID000000140915: Lysine biosynthesis
Organism: Bacillus coagulans (strain 2-6)
19 reactions and 28 genes.
The model assigns no subsystems; reactions are grouped by the KEGG pathway of their KEGG reaction, so a group may be only a fragment of its pathway. Arrows are two-way because the pipeline did not curate directions.

1. ATP:L-aspartate 4-phosphotransferase, EC 2.7.2.4
   ATP + L-aspartate(1-) <=> 4-phosphonato-L-aspartic acid(2-) + ADP  (intracellular)
   Genes: BCO26_1191 or BCO26_1915 or MetaCyc_GHC1_1212_MONOMER or MetaCyc_GHC1_1938_MONOMER

2. L-Aspartate-4-semialdehyde:NADP+ oxidoreductase (phosphorylating), EC 1.2.1.11
   H(+) + 4-phosphonato-L-aspartic acid(2-) + NADPH <=> L-aspartate 4-semialdehyde + NADP(+) + phosphate  (intracellular)
   Genes: BCO26_1190 or MetaCyc_GHC1_1211_MONOMER

3. L-Homoserine:NAD+ oxidoreductase, EC 1.1.1.3
   H(+) + NADH(2-) + L-aspartate 4-semialdehyde <=> L-homoserine zwitterion + NAD(+)  (intracellular)
   Genes: BCO26_0558 or BCO26_0681

4. L-homoserine:NADP+ oxidoreductase, EC 1.1.1.3
   H(+) + L-aspartate 4-semialdehyde + NADPH <=> L-homoserine zwitterion + NADP(+)  (intracellular)
   Genes: BCO26_0558 or BCO26_0681 or MetaCyc_GHC1_574_MONOMER or MetaCyc_GHC1_700_MONOMER

5. 2,3,4,5-Tetrahydrodipicolinate:NADP+ oxidoreductase, EC 1.3.1.26
   H(+) + NADPH + (S)-2,3-dihydrodipicolinate <=> (S)-2,3,4,5-tetrahydrodipicolinate(2-) + NADP(+)  (intracellular)
   Genes: BCO26_1535

6. LysW-gamma-L-alpha-aminoadipate 6-semialdehyde:NADP+ 6-oxidoreductase (phosphorylating), EC 1.2.1.-
   H(+) + LysW-gamma-L-alpha-aminoadipyl 6-phosphate + NADPH <=> 2 H(+) + LysW-gamma-L-alpha-aminoadipate 6-semialdehyde + NADP(+) + phosphate  (intracellular)
   Genes: BCO26_0514

7. 2,3,4,5-Tetrahydrodipicolinate:NAD+ oxidoreductase, EC 1.3.1.26
   H(+) + NADH(2-) + (S)-2,3-dihydrodipicolinate <=> (S)-2,3,4,5-tetrahydrodipicolinate(2-) + NAD(+)  (intracellular)
   Genes: BCO26_1535

8. Acetyl-CoA:L-2,3,4,5-tetrahydrodipicolinate N2-acetyltransferase, EC 2.3.1.89
   H2O + acetyl-CoA(4-) + (S)-2,3,4,5-tetrahydrodipicolinate(2-) <=> CoA + (S)-2-acetamido-6-oxopimelate(2-)  (intracellular)
   Genes: BCO26_0957

9. R04467, EC 2.6.1.-
   (S)-2-acetamido-6-oxopimelate(2-) + L-glutamate <=> N-acetyl-LL-2,6-diaminopimelate(1-) + 2-oxoglutarate  (intracellular)
   Genes: BCO26_0944

10. L-2-aminoadipate:2-oxoglutarate aminotransferase, EC 2.6.1.39
   2-oxoglutarate + L-2-aminoadipate <=> 2-oxoadipate(2-) + L-glutamate  (intracellular)
   Genes: BCO26_0475

11. N6-Acetyl-LL-2,6-diaminoheptanedioate amidohydrolase, EC 3.5.1.47
   acetate + (2S,6S)-2,6-diaminopimelic acid dizwitterion <=> N-acetyl-LL-2,6-diaminopimelate(1-) + H2O  (intracellular)
   Genes: BCO26_0958

12. R04336, EC 3.5.99.-
   H(+) + H2O + (S)-2,3,4,5-tetrahydrodipicolinate(2-) <=> (S)-2-amino-6-oxopimelate  (intracellular)

13. L-aspartate-4-semialdehyde hydro-lyase [adding pyruvate and cyclizing; (2S,4S)-4-hydroxy-2,3,4,5-tetrahydrodipicolinate-forming], EC 4.3.3.-, 4.3.3.7
   pyruvate + L-aspartate 4-semialdehyde <=> H(+) + H2O + (4S)-4-hydroxy-2,3,4,5-tetrahydro-(2S)-dipicolinate  (intracellular)
   Genes: BCO26_1192 or MetaCyc_GHC1_1213_MONOMER

14. UDP-N-acetylmuramoyl-L-alanyl-D-glutamyl-meso-2,6-diaminoheptanedioate:D-alanyl-D-alanine ligase(ADP-forming), EC 6.3.2.10, 6.3.2.15
   H(+) + UDP-N-acetylmuramoyl-L-alanyl-D-glutamyl-6-carboxy-L-lysyl-D-alanyl-D-alanine + ADP + phosphate <=> UDP-N-acetylmuramoyl-L-alanyl-D-gamma-glutamyl-meso-2,6-diaminoheptanedioate(4-) + ATP + D-alanyl-D-alanine  (intracellular)
   Genes: BCO26_2769 or MetaCyc_GHC1_2844_MONOMER

15. UDP-N-acetylmuramoyl-L-alanyl-D-glutamate:(L)-meso-2,6-diaminoheptanedioate gamma-ligase (ADP-forming), EC 6.3.2.13
   H(+) + UDP-N-acetylmuramoyl-L-alanyl-D-gamma-glutamyl-meso-2,6-diaminoheptanedioate(4-) + ADP + phosphate <=> ATP + meso-2,6-diaminopimelic acid dizwitterion + UDP-N-acetylmuramoyl-L-alanyl-D-glutamate(4-)  (intracellular)
   Genes: BCO26_1015 or MetaCyc_GHC1_1036_MONOMER

16. LL-2,6-Diaminoheptanedioate 2-epimerase, EC 5.1.1.7
   (2S,6S)-2,6-diaminopimelic acid dizwitterion <=> meso-2,6-diaminopimelic acid dizwitterion  (intracellular)
   Genes: BCO26_1264 or MetaCyc_GHC1_1285_MONOMER

17. meso-2,6-diaminoheptanedioate carboxy-lyase (L-lysine-forming), EC 4.1.1.20
   H(+) + meso-2,6-diaminopimelic acid dizwitterion <=> CO(2) + L-lysinium(1+)  (intracellular)
   Genes: BCO26_1601 or MetaCyc_GHC1_1623_MONOMER

18. N-Succinyl-LL-2,6-diaminoheptanedioate amidohydrolase, EC 3.5.1.18
   succinate(2-) + (2S,6S)-2,6-diaminopimelic acid dizwitterion <=> N-(3-carboxylatopropionyl)-LL-2,6-diaminopimelate(2-) + H2O  (intracellular)
   Genes: BCO26_2052

19. 2-Hydroxybutane-1,2,4-tricarboxylate hydro-lyase, EC 4.2.1.114, 4.2.1.36, 4.2.1.79
   H2O + but-1-ene-1,2,4-tricarboxylate <=> (2R)-homocitrate  (intracellular)
   Genes: BCO26_1352

Genes: BCO26_1191, BCO26_1915, MetaCyc_GHC1_1212_MONOMER, MetaCyc_GHC1_1938_MONOMER, BCO26_1190, MetaCyc_GHC1_1211_MONOMER, BCO26_0558, BCO26_0681, MetaCyc_GHC1_574_MONOMER, MetaCyc_GHC1_700_MONOMER, BCO26_2769, MetaCyc_GHC1_2844_MONOMER, BCO26_1192, MetaCyc_GHC1_1213_MONOMER, BCO26_1535, BCO26_0957, BCO26_0944, BCO26_0958, BCO26_2052, BCO26_1264, MetaCyc_GHC1_1285_MONOMER, BCO26_1601, MetaCyc_GHC1_1623_MONOMER, BCO26_0475, BCO26_1015, MetaCyc_GHC1_1036_MONOMER, BCO26_1352, BCO26_0514